One subsystem of Model Exported from COBRA Toolbox (pauljensen/tigerpy), a genome-scale metabolic model of an organism or community that the file does not name: 12 reactions and 12 genes.
The model file names no subsystems; reactions are grouped by the subsystem or pathway that their identifiers have in BiGG, VMH, KEGG or MetaCyc, so a group may be only a fragment of its pathway.

- ATP + L-Aspartate -> ADP + 4-Phospho-L-aspartate in the cytosol. ATP:L-aspartate 4-phosphotransferase (EC 2.7.2.4), encoded by SMU_1748.
- H+ + NADPH + 4-Phospho-L-aspartate -> Phosphate + NADP + L-Aspartate4-semialdehyde in the cytosol. L-Aspartate-4-semialdehyde:NADP+ oxidoreductase (phosphorylating) (EC 1.2.1.11), encoded by SMU_989.
- H+ + NADPH + L-Aspartate4-semialdehyde -> NADP + L-Homoserine in the cytosol. L-Homoserine:NADP+ oxidoreductase (EC 1.1.1.3), encoded by SMU_965.
- ATP + L-Homoserine -> H+ + ADP + O-Phospho-L-homoserine in the cytosol. ATP:L-homoserine O-phosphotransferase (EC 2.7.1.39), encoded by SMU_966.
- H2O + O-Phospho-L-homoserine -> Phosphate + L-Threonine in the cytosol. O-Phospho-L-homoserine phospho-lyase (adding water) (EC 4.2.3.1), encoded by SMU_70.
- L-Threonine -> Ammonium + 2-Oxobutyrate in the cytosol. L-threonine ammonia-lyase (EC 4.3.1.19), encoded by SMU_234.
- NAD + 3-Phosphoglycerate <-> H+ + NADH + 3-Phosphonooxypyruvate in the cytosol. 3-Phospho-D-glycerate:NAD+ 2-oxidoreductase (EC 1.1.1.95), encoded by SMU_1653.
- L-Glutamate + 3-Phosphonooxypyruvate <-> 2-Oxoglutarate + phosphoserine in the cytosol. 3-Phosphoserine:2-oxoglutarate aminotransferase (EC 2.6.1.52), encoded by SMU_1656.
- H2O + phosphoserine -> Phosphate + L-Serine in the cytosol. L-O-Phosphoserine phosphohydrolase (EC 3.1.3.3), encoded by SMU_1269.
- L-Serine + Tetrahydrofolate <-> H2O + Glycine + 5-10-Methylenetetrahydrofolate in the cytosol. 5,10-Methylenetetrahydrofolate:glycine hydroxymethyltransferase (EC 2.1.2.1), encoded by SMU_1082.
- L-Serine + Tetrahydropteroyltri-L-glutamate <-> H2O + Glycine + 5,10-Methylenetetrahydrofolate-polyglutamate in the cytosol. 5,10-Methylenetetrahydrofolate:glycine hydroxymethyltransferase (EC 2.1.2.1), encoded by SMU_1082.
- L-Serine + Indoleglycerol phosphate -> H2O + Glyceraldehyde3-phosphate + L-Tryptophan in the cytosol. L-Serine hydro-lyase (adding indoleglycerol-phosphate) (EC 4.2.1.20), encoded by SMU_537 and SMU_538.

Genes: SMU_1748, SMU_1269, SMU_1082, SMU_234, SMU_70, SMU_1653, SMU_966, SMU_965, SMU_989, SMU_537, SMU_538, SMU_1656

Subsystem: Glycine, serine and threonine metabolism